Glutamate metabolism in an organism or community that the file does not name
Subsystem of CP026386 (sDiegoMart/coralme), a genome-scale metabolic model of an organism or community that the file does not name. It holds 7 reactions and 8 genes.
The model file names no subsystems; reactions are grouped by the subsystem or pathway that their identifiers have in BiGG, VMH, KEGG or MetaCyc, so a group may be only a fragment of its pathway.

1. Glutaminase (GLUNpp), EC 1.4.1.13, 1.4.7.1, 3.5.1.2, 3.5.1.38, 4.3.3.6, 6.3.4.2, 6.3.5.2, 6.3.5.4, 6.3.5.5
   H2O + L-Glutamine => Ammonium + L-Glutamate  (periplasm)
   Genes: G_PA14_46970
   Rhea 15889, 15890; KEGG R00256; MetaNetX MNXR100030

2. Glutamine synthetase (GLNS), EC 6.3.1.2
   ATP + L-Glutamate + Ammonium => ADP + Phosphate + H+ + L-Glutamine  (cytosol)
   Genes: G_PA14_67600
   Rhea 16169, 16170; KEGG R00253; MetaNetX MNXR100024

3. Glutaminase (GLUN), EC 1.4.1.13, 1.4.7.1, 3.5.1.2, 3.5.1.38, 4.3.3.6, 6.3.4.2, 6.3.5.2, 6.3.5.4, 6.3.5.5
   H2O + L-Glutamine => L-Glutamate + Ammonium  (cytosol)
   Genes: G_PA14_43320 or G_PA14_46970
   Rhea 15889, 15890; KEGG R00256; MetaNetX MNXR100030

4. Glutamate Decarboxylase (GLUDC), EC 4.1.1.15, 4.1.1.19
   L-Glutamate + H+ => CO2 + 4-Aminobutanoate  (cytosol)
   Genes: G_PA14_63990
   Rhea 17785, 17786; KEGG R00261; MetaNetX MNXR95942

5. Glutamate dehydrogenase  NAD (GLUDxi), EC 1.4.1.2, 1.4.1.3, 1.4.1.4
   L-Glutamate + H2O + NAD+ => Ammonium + H+ + NADH + 2-Oxoglutarate  (cytosol)
   Genes: G_PA14_24445
   Rhea 15133, 15134; KEGG R00243; MetaNetX MNXR100085

6. Glutamate synthase  NADH2 (GLUSx), EC 1.4.1.14, 1.4.1.13
   H+ + NADH + 2-Oxoglutarate + L-Glutamine => 2 L-Glutamate + NAD+  (cytosol)
   Genes: G_PA14_05750 or (G_PA14_66560 and G_PA14_66570)
   Rhea 13753, 13754; KEGG R00093; MetaNetX MNXR100289

7. Glutamate synthase (NADPH) (GLUSy), EC 1.4.1.13, 1.4.1.14
   H+ + NADPH + 2-Oxoglutarate + L-Glutamine => 2 L-Glutamate + NADP+  (cytosol)
   Genes: G_PA14_05750 or (G_PA14_66560 and G_PA14_66570)
   Rhea 15501, 15502; KEGG R00114; MetaNetX MNXR100291